Peptide metabolism in Veillonella atypica ACS-049-V-Sch6
Subsystem of AGORA 1.03 Veillonella atypica ACS-049-V-Sch6, a genome-scale metabolic model of Veillonella atypica ACS-049-V-Sch6. It holds 18 reactions and 3 genes.

1. Hydrolysis of L-alanyl-L-aspartate (ALAASP1c)
   L-alanyl-L-aspartate + H2O <=> L-alanine + L-aspartate(1-)  (cytosol)
   Genes: g.3463.peg.1724 or g.3463.peg.977 or g.3463.peg.1559

2. Hydrolysis of L-alanyl-L-glutamine (ALAGLN1c)
   L-alanyl-L-glutamine + H2O <=> L-alanine + L-glutamine  (cytosol)
   Genes: g.3463.peg.1724 or g.3463.peg.977 or g.3463.peg.1559

3. Hydrolysis of L-alanyl-L-glutamate (ALAGLU1c)
   L-alanyl-L-glutamate + H2O <=> L-alanine + L-glutamate(1-)  (cytosol)
   Genes: g.3463.peg.1724 or g.3463.peg.977 or g.3463.peg.1559

4. Hydrolysis of L-alanylglycine (ALAGLY1c)
   L-alanylglycine + H2O <=> L-alanine + Glycine  (cytosol)
   Genes: g.3463.peg.1724 or g.3463.peg.977 or g.3463.peg.1559

5. Hydrolysis of L-alanyl-L-histidine (ALAHIS1c)
   L-alanyl-L-histidine + H2O <=> L-alanine + L-histidine  (cytosol)
   Genes: g.3463.peg.1724 or g.3463.peg.977 or g.3463.peg.1559

6. Hydrolysis of L-alanyl-L-leucine (ALALEU1c)
   L-alanyl-L-leucine + H2O <=> L-alanine + L-leucine  (cytosol)
   Genes: g.3463.peg.1724 or g.3463.peg.977 or g.3463.peg.1559

7. Hydrolysis of L-alanyl-L-threonine (ALATHR1c)
   L-alanyl-L-threonine + H2O <=> L-alanine + L-threonine  (cytosol)
   Genes: g.3463.peg.1724 or g.3463.peg.977 or g.3463.peg.1559

8. Hydrolysis of L-methionyl-L-alanine (METALA1c)
   H2O + L-methionyl-L-alanine <=> L-alanine + L-methionine  (cytosol)
   Genes: g.3463.peg.1724 or g.3463.peg.977 or g.3463.peg.1559

9. Hydrolysis of Glycyl-L-methionine (GLYMET1c)
   Glycyl-L-methionine + H2O <=> Glycine + L-methionine  (cytosol)
   Genes: g.3463.peg.1724 or g.3463.peg.977 or g.3463.peg.1559

10. Hydrolysis of Glycyl-L-asparagine (GLYASN1c)
   Glycyl-L-asparagine + H2O <=> L-asparagine + Glycine  (cytosol)
   Genes: g.3463.peg.1724 or g.3463.peg.977 or g.3463.peg.1559

11. Hydrolysis of Glycyl-L-aspartate (GLYASP1c)
   Glycyl-L-aspartate + H2O <=> L-aspartate(1-) + Glycine  (cytosol)
   Genes: g.3463.peg.1724 or g.3463.peg.977 or g.3463.peg.1559

12. Hydrolysis of Glycyl-L-glutamine (GLYGLN1c)
   Glycyl-L-glutamine + H2O <=> L-glutamine + Glycine  (cytosol)
   Genes: g.3463.peg.1724 or g.3463.peg.977 or g.3463.peg.1559

13. Hydrolysis of Glycyl-L-glutamate (GLYGLU1c)
   Glycyl-L-glutamate + H2O <=> L-glutamate(1-) + Glycine  (cytosol)
   Genes: g.3463.peg.1724 or g.3463.peg.977 or g.3463.peg.1559

14. Hydrolysis of Glycylleucine (GLYLEUHYDROc), EC 3.4.11.2
   Glycylleucine + H2O <=> Glycine + L-leucine  (cytosol)
   Genes: g.3463.peg.1724 or g.3463.peg.977 or g.3463.peg.1559

15. Hydrolysis of Glycylphenylalanine (GLYPHEHYc), EC 3.4.11.2, 3.4.13
   Glycylphenylalanine + H2O <=> Glycine + L-phenylalanine  (cytosol)
   Genes: g.3463.peg.1724 or g.3463.peg.977 or g.3463.peg.1559

16. Hydrolysis of Prolylglycine (GLYPROPRO1c), EC 3.4.13.18
   Glycylproline + H2O <=> Glycine + L-proline  (cytosol)
   Genes: g.3463.peg.1724 or g.3463.peg.977 or g.3463.peg.1559

17. Hydrolysis of Glycyl-L-tyrosine (GLYTYR1c)
   Glycyl-L-tyrosine + H2O <=> Glycine + L-tyrosine  (cytosol)
   Genes: g.3463.peg.1724 or g.3463.peg.977 or g.3463.peg.1559

18. Gly-Cys aminopeptidase (AMPTASEGC)
   Gly-Cys + H2O => L-cysteine + Glycine  (cytosol)
   Genes: g.3463.peg.1724 or g.3463.peg.977 or g.3463.peg.1559